Transport, periplasmatic in Escherichia coli PA25 (part 4 of 6)
Subsystem of AGORA2 Escherichia coli PA25, a genome-scale metabolic model of Escherichia coli PA25, version 2.01. It holds 1129 reactions.

- glycine betaine [extracellular space] <-> glycine betaine [periplasm]. glycine betaine diffusion extracellular to periplasm, no gene assigned.
- ATP [cytosol] + glycine betaine [periplasm] + Water [cytosol] -> ADP [cytosol] + glycine betaine [cytosol] + proton [cytosol] + hydrogenphosphate [cytosol]. Glycine betaine transport via ABC system, periplasmatic, no gene assigned.
- glycine betaine [periplasm] + proton [periplasm] <-> glycine betaine [cytosol] + proton [cytosol]. Glycine betaine transport via proton symport, reversible, periplasmatic, no gene assigned.
- Glycerol 3-phosphate [extracellular space] <-> Glycerol 3-phosphate [periplasm]. Glycerol 3-phosphate diffusion extracellular to periplasm, no gene assigned.
- ATP [cytosol] + Glycerol 3-phosphate [periplasm] + Water [cytosol] -> ADP [cytosol] + Glycerol 3-phosphate [cytosol] + proton [cytosol] + hydrogenphosphate [cytosol]. sn-Glycerol 3-phosphate transport via ABC system, periplasmatic (EC 3.6.3.20), no gene assigned.
- Glycerol 3-phosphate [periplasm] + proton [periplasm] -> Glycerol 3-phosphate [cytosol] + proton [cytosol]. glycerol-3-phosphate transport in via proton symport irreversible, periplasmatic, no gene assigned.
- Gly-Cys [extracellular space] <-> Gly-Cys [periplasm]. Gly-Cys diffusion extracellular to periplasm, no gene assigned.
- ATP [cytosol] + Gly-Cys [periplasm] + Water [cytosol] -> ADP [cytosol] + Gly-Cys [cytosol] + proton [cytosol] + hydrogenphosphate [cytosol]. Gly-Cys ABC transporter, periplasmatic, no gene assigned.
- Glycerol [extracellular space] <-> Glycerol [periplasm]. Glycerol diffusion extracellular to periplasm, no gene assigned.
- Glycerol [cytosol] <-> Glycerol [periplasm]. Glycerol Transport via Channel, periplasmatic, no gene assigned.
- Glycyl-L-glutamine [extracellular space] <-> Glycyl-L-glutamine [periplasm]. Glycyl-L-glutamine diffusion extracellular to periplasm, no gene assigned.
- ATP [cytosol] + Glycyl-L-glutamine [periplasm] + Water [cytosol] -> ADP [cytosol] + Glycyl-L-glutamine [cytosol] + proton [cytosol] + hydrogenphosphate [cytosol]. Glycyl-L-glutamine transport via ABC system, periplasmatic, no gene assigned.
- Glycyl-L-glutamate [extracellular space] <-> Glycyl-L-glutamate [periplasm]. Glycyl-L-glutamate diffusion extracellular to periplasm, no gene assigned.
- ATP [cytosol] + Glycyl-L-glutamate [periplasm] + Water [cytosol] -> ADP [cytosol] + Glycyl-L-glutamate [cytosol] + proton [cytosol] + hydrogenphosphate [cytosol]. Glycyl-L-glutamate transport via ABC system, periplasmatic, no gene assigned.
- Glycylleucine [extracellular space] <-> Glycylleucine [periplasm]. Glycylleucine diffusion extracellular to periplasm, no gene assigned.
- Glycylleucine [periplasm] + proton [periplasm] -> Glycylleucine [cytosol] + proton [cytosol]. Transport of Glycylleucine by the Apical Pept1 Amino Acid Transporters, periplasmatic, no gene assigned.
- Glycyl-L-methionine [extracellular space] <-> Glycyl-L-methionine [periplasm]. Glycyl-L-methionine diffusion extracellular to periplasm, no gene assigned.
- ATP [cytosol] + Glycyl-L-methionine [periplasm] + Water [cytosol] -> ADP [cytosol] + Glycyl-L-methionine [cytosol] + proton [cytosol] + hydrogenphosphate [cytosol]. Glycyl-L-methionine transport via ABC system, periplasmatic, no gene assigned.
- Glycylphenylalanine [extracellular space] <-> Glycylphenylalanine [periplasm]. Glycylphenylalanine diffusion extracellular to periplasm, no gene assigned.
- ATP [cytosol] + Glycylphenylalanine [periplasm] + Water [cytosol] -> ADP [cytosol] + Glycylphenylalanine [cytosol] + proton [cytosol] + hydrogenphosphate [cytosol]. Glycyl-L-phenylalanine transport via ABC system, periplasmatic, no gene assigned.
- Glycylproline [extracellular space] <-> Glycylproline [periplasm]. Glycylproline diffusion extracellular to periplasm, no gene assigned.
- ATP [cytosol] + Glycylproline [periplasm] + Water [cytosol] -> ADP [cytosol] + Glycylproline [cytosol] + proton [cytosol] + hydrogenphosphate [cytosol]. Glycyl-L-proline transport via ABC system, periplasmatic, no gene assigned.
- Glycyl-L-tyrosine [extracellular space] <-> Glycyl-L-tyrosine [periplasm]. Glycyl-L-tyrosine diffusion extracellular to periplasm, no gene assigned.
- ATP [cytosol] + Glycyl-L-tyrosine [periplasm] + Water [cytosol] -> ADP [cytosol] + Glycyl-L-tyrosine [cytosol] + proton [cytosol] + hydrogenphosphate [cytosol]. Glycyl-L-tyrosine transport via ABC system, periplasmatic, no gene assigned.
- Glycine [extracellular space] <-> Glycine [periplasm]. Glycine diffusion extracellular to periplasm, no gene assigned.
- Glycine [periplasm] + proton [periplasm] <-> Glycine [cytosol] + proton [cytosol]. Glycine Reversible Transport via Proton Symport, periplasmatic, no gene assigned.
- Gemfibrozil 1-O-Beta-Glucuronide [extracellular space] <-> Gemfibrozil 1-O-Beta-Glucuronide [periplasm]. Gemfibrozil 1-O-Beta-Glucuronide diffusion extracellular to periplasm, no gene assigned.
- Gemfibrozil 1-O-Beta-Glucuronide [periplasm] + proton [periplasm] -> Gemfibrozil 1-O-Beta-Glucuronide [cytosol] + proton [cytosol]. Glucuronate transport in via proton symport Gemfibrozil 1-O-Beta-Glucuronide, periplasmatic, no gene assigned.
- M3 Glucuronide [extracellular space] <-> M3 Glucuronide [periplasm]. M3 Glucuronide diffusion extracellular to periplasm, no gene assigned.
- M3 Glucuronide [periplasm] + proton [periplasm] -> M3 Glucuronide [cytosol] + proton [cytosol]. Glucuronate transport in via proton symport M3 Glucuronide, periplasmatic, no gene assigned.
- Gemfibrozil M3 (Benzoic Acid Metabolite) [cytosol] -> Gemfibrozil M3 (Benzoic Acid Metabolite) [periplasm]. beta-glucuronidase reaction product export Gemfibrozil M3 (Benzoic Acid Metabolite), periplasmatic, no gene assigned.
- Gemfibrozil M3 (Benzoic Acid Metabolite) [extracellular space] <-> Gemfibrozil M3 (Benzoic Acid Metabolite) [periplasm]. Gemfibrozil M3 (Benzoic Acid Metabolite) diffusion extracellular to periplasm, no gene assigned.
- M2 Glucuronide [extracellular space] <-> M2 Glucuronide [periplasm]. M2 Glucuronide diffusion extracellular to periplasm, no gene assigned.
- M2 Glucuronide [periplasm] + proton [periplasm] -> M2 Glucuronide [cytosol] + proton [cytosol]. Glucuronate transport in via proton symport M2 Glucuronide, periplasmatic, no gene assigned.
- Gemfibrozil M2 (Benzyl Alcohol Metabolite) [cytosol] -> Gemfibrozil M2 (Benzyl Alcohol Metabolite) [periplasm]. beta-glucuronidase reaction product export Gemfibrozil M2 (Benzyl Alcohol Metabolite), periplasmatic, no gene assigned.
- Gemfibrozil M2 (Benzyl Alcohol Metabolite) [extracellular space] <-> Gemfibrozil M2 (Benzyl Alcohol Metabolite) [periplasm]. Gemfibrozil M2 (Benzyl Alcohol Metabolite) diffusion extracellular to periplasm, no gene assigned.
- M1 Glucuronide [extracellular space] <-> M1 Glucuronide [periplasm]. M1 Glucuronide diffusion extracellular to periplasm, no gene assigned.
- M1 Glucuronide [periplasm] + proton [periplasm] -> M1 Glucuronide [cytosol] + proton [cytosol]. Glucuronate transport in via proton symport M1 Glucuronide, periplasmatic, no gene assigned.
- Gemfibrozil M1 (4-Ring Hydroxylated Metabolite) [cytosol] -> Gemfibrozil M1 (4-Ring Hydroxylated Metabolite) [periplasm]. beta-glucuronidase reaction product export Gemfibrozil M1 (4-Ring Hydroxylated Metabolite), periplasmatic, no gene assigned.
- Gemfibrozil M1 (4-Ring Hydroxylated Metabolite) [extracellular space] <-> Gemfibrozil M1 (4-Ring Hydroxylated Metabolite) [periplasm]. Gemfibrozil M1 (4-Ring Hydroxylated Metabolite) diffusion extracellular to periplasm, no gene assigned.
- Gemfibrozil [cytosol] -> Gemfibrozil [periplasm]. beta-glucuronidase reaction product export Gemfibrozil, periplasmatic, no gene assigned.
- Gemfibrozil [extracellular space] <-> Gemfibrozil [periplasm]. Gemfibrozil diffusion extracellular to periplasm, no gene assigned.
- Guanosine [extracellular space] <-> Guanosine [periplasm]. Guanosine diffusion extracellular to periplasm, no gene assigned.
- Guanosine [periplasm] + proton [periplasm] <-> Guanosine [cytosol] + proton [cytosol]. Guanosine Transport in via Proton Symport Reversible, periplasmatic, no gene assigned.
- glucuronide-thiomethyl-acetaminophen conjugate [extracellular space] <-> glucuronide-thiomethyl-acetaminophen conjugate [periplasm]. glucuronide-thiomethyl-acetaminophen conjugate diffusion extracellular to periplasm, no gene assigned.
- glucuronide-thiomethyl-acetaminophen conjugate [periplasm] + proton [periplasm] -> glucuronide-thiomethyl-acetaminophen conjugate [cytosol] + proton [cytosol]. Glucuronate transport in via proton symport glucuronide-thiomethyl-acetaminophen conjugate, periplasmatic, no gene assigned.
- Water [extracellular space] <-> Water [periplasm]. Water diffusion extracellular to periplasm, no gene assigned.
- Water [periplasm] <-> Water [cytosol]. H2O Transport via Diffusion, periplasmatic, no gene assigned.
- Hydrogen [cytosol] <-> Hydrogen [periplasm]. hydrogen transport, periplasmatic, no gene assigned.
- Hydrogen [extracellular space] <-> Hydrogen [periplasm]. Hydrogen diffusion extracellular to periplasm, no gene assigned.
- Hexadecanoate (n-C16:0) [extracellular space] <-> Hexadecanoate (n-C16:0) [periplasm]. Hexadecanoate (n-C16:0) diffusion extracellular to periplasm, no gene assigned.
- proton [periplasm] + Hexadecanoate (n-C16:0) [periplasm] -> proton [cytosol] + Hexadecanoate (n-C16:0) [cytosol]. Hexadecanoate transport via proton symport, periplasmatic, no gene assigned.
- hexanesulfonate [extracellular space] <-> hexanesulfonate [periplasm]. hexanesulfonate diffusion extracellular to periplasm, no gene assigned.
- ATP [cytosol] + Water [cytosol] + hexanesulfonate [periplasm] -> ADP [cytosol] + proton [cytosol] + hexanesulfonate [cytosol] + hydrogenphosphate [cytosol]. hexanesulfonate transport via ABC system, periplasmatic, no gene assigned.
- ATP [cytosol] + Water [cytosol] + Hg2+ [cytosol] -> ADP [cytosol] + proton [cytosol] + Hg2+ [periplasm] + hydrogenphosphate [cytosol]. Mercury (Hg+2) ABC transporter, periplasmatic, no gene assigned.
- Hg2+ [extracellular space] <-> Hg2+ [periplasm]. Hg2+ diffusion extracellular to periplasm, no gene assigned.
- L-histidine [extracellular space] <-> L-histidine [periplasm]. L-histidine diffusion extracellular to periplasm, no gene assigned.
- L-histidine [cytosol] <-> L-histidine [periplasm]. Transport of L-Histidine by Y+ Transporter, periplasmatic, no gene assigned.
- ATP [cytosol] + Water [cytosol] + L-histidine [periplasm] -> ADP [cytosol] + proton [cytosol] + L-histidine [cytosol] + hydrogenphosphate [cytosol]. L-histidine transport via ABC system, periplasmatic (EC 3.6.3.21), no gene assigned.
- proton [periplasm] + L-histidine [periplasm] -> proton [cytosol] + L-histidine [cytosol]. L histidine transport in via proton symport, periplasmatic, no gene assigned.
- Hesperetin 3,7-Diglucuronide [extracellular space] <-> Hesperetin 3,7-Diglucuronide [periplasm]. Hesperetin 3,7-Diglucuronide diffusion extracellular to periplasm, no gene assigned.
- proton [periplasm] + Hesperetin 3,7-Diglucuronide [periplasm] -> proton [cytosol] + Hesperetin 3,7-Diglucuronide [cytosol]. Glucuronate transport in via proton symport Hesperetin 3 7-Diglucuronide, periplasmatic, no gene assigned.
- Hesperetin 3-O-Glucuronide 7-Sulfate [extracellular space] <-> Hesperetin 3-O-Glucuronide 7-Sulfate [periplasm]. Hesperetin 3-O-Glucuronide 7-Sulfate diffusion extracellular to periplasm, no gene assigned.
- proton [periplasm] + Hesperetin 3-O-Glucuronide 7-Sulfate [periplasm] -> proton [cytosol] + Hesperetin 3-O-Glucuronide 7-Sulfate [cytosol]. Glucuronate transport in via proton symport Hesperetin 3-O-Glucuronide 7-Sulfate, periplasmatic, no gene assigned.
- Hesperetin 3-O-Glucuronide (Aglycone Of Hesperidin) [extracellular space] <-> Hesperetin 3-O-Glucuronide (Aglycone Of Hesperidin) [periplasm]. Hesperetin 3-O-Glucuronide (Aglycone Of Hesperidin) diffusion extracellular to periplasm, no gene assigned.
- proton [periplasm] + Hesperetin 3-O-Glucuronide (Aglycone Of Hesperidin) [periplasm] -> proton [cytosol] + Hesperetin 3-O-Glucuronide (Aglycone Of Hesperidin) [cytosol]. Glucuronate transport in via proton symport Hesperetin 3-O-Glucuronide (Aglycone Of Hesperidin), periplasmatic, no gene assigned.
- Hesperetin 3-O-Glucuronide (Aglycone Of Hesperidin) [cytosol] -> Hesperetin 3-O-Glucuronide (Aglycone Of Hesperidin) [periplasm]. beta-glucuronidase reaction product export Hesperetin 3-O-Glucuronide (Aglycone Of Hesperidin), periplasmatic, no gene assigned.
- Hesperetin 3-O-Sulfate [cytosol] -> Hesperetin 3-O-Sulfate [periplasm]. beta-glucuronidase reaction product export Hesperetin 3-O-Sulfate, periplasmatic, no gene assigned.
- Hesperetin 3-O-Sulfate [extracellular space] <-> Hesperetin 3-O-Sulfate [periplasm]. Hesperetin 3-O-Sulfate diffusion extracellular to periplasm, no gene assigned.
- Hesperetin 7-O-Glucuronide 3-Sulfate [extracellular space] <-> Hesperetin 7-O-Glucuronide 3-Sulfate [periplasm]. Hesperetin 7-O-Glucuronide 3-Sulfate diffusion extracellular to periplasm, no gene assigned.
- proton [periplasm] + Hesperetin 7-O-Glucuronide 3-Sulfate [periplasm] -> proton [cytosol] + Hesperetin 7-O-Glucuronide 3-Sulfate [cytosol]. Glucuronate transport in via proton symport Hesperetin 7-O-Glucuronide 3-Sulfate, periplasmatic, no gene assigned.
- Hesperetin 7-O-Glucuronide (Aglycone Of Hesperidin) [extracellular space] <-> Hesperetin 7-O-Glucuronide (Aglycone Of Hesperidin) [periplasm]. Hesperetin 7-O-Glucuronide (Aglycone Of Hesperidin) diffusion extracellular to periplasm, no gene assigned.
- proton [periplasm] + Hesperetin 7-O-Glucuronide (Aglycone Of Hesperidin) [periplasm] -> proton [cytosol] + Hesperetin 7-O-Glucuronide (Aglycone Of Hesperidin) [cytosol]. Glucuronate transport in via proton symport Hesperetin 7-O-Glucuronide (Aglycone Of Hesperidin), periplasmatic, no gene assigned.
- Hesperetin 7-O-Glucuronide (Aglycone Of Hesperidin) [cytosol] -> Hesperetin 7-O-Glucuronide (Aglycone Of Hesperidin) [periplasm]. beta-glucuronidase reaction product export Hesperetin 7-O-Glucuronide (Aglycone Of Hesperidin), periplasmatic, no gene assigned.
- Hesperetin 7-O-Sulfate [cytosol] -> Hesperetin 7-O-Sulfate [periplasm]. beta-glucuronidase reaction product export Hesperetin 7-O-Sulfate, periplasmatic, no gene assigned.
- Hesperetin 7-O-Sulfate [extracellular space] <-> Hesperetin 7-O-Sulfate [periplasm]. Hesperetin 7-O-Sulfate diffusion extracellular to periplasm, no gene assigned.
- Hesperetin [cytosol] -> Hesperetin [periplasm]. beta-glucuronidase reaction product export Hesperetin, periplasmatic, no gene assigned.
- Hesperetin [extracellular space] <-> Hesperetin [periplasm]. Hesperetin diffusion extracellular to periplasm, no gene assigned.
- Hypoxanthine [extracellular space] <-> Hypoxanthine [periplasm]. Hypoxanthine diffusion extracellular to periplasm, no gene assigned.
- Hypoxanthine [periplasm] -> Hypoxanthine [cytosol]. Hypoxanthine transport irreversible, periplasmatic, no gene assigned.
- proton [extracellular space] <-> proton [periplasm]. proton diffusion extracellular to periplasm, no gene assigned.
- ibuprofen acyl glucuronide [extracellular space] <-> ibuprofen acyl glucuronide [periplasm]. ibuprofen acyl glucuronide diffusion extracellular to periplasm, no gene assigned.
- proton [periplasm] + ibuprofen acyl glucuronide [periplasm] -> proton [cytosol] + ibuprofen acyl glucuronide [cytosol]. Glucuronate transport in via proton symport ibuprofen acyl glucuronide, periplasmatic, no gene assigned.
- ibuprofen-S [cytosol] -> ibuprofen-S [periplasm]. beta-glucuronidase reaction product export ibuprofen-S, periplasmatic, no gene assigned.
- ibuprofen-S [extracellular space] <-> ibuprofen-S [periplasm]. ibuprofen-S diffusion extracellular to periplasm, no gene assigned.
- L-Idonate [extracellular space] <-> L-Idonate [periplasm]. L-Idonate diffusion extracellular to periplasm, no gene assigned.
- proton [periplasm] + L-Idonate [periplasm] <-> proton [cytosol] + L-Idonate [cytosol]. L-idonate transport via proton symport, reversible, periplasmatic (EC 3.6.3), no gene assigned.
- L-isoleucine [extracellular space] <-> L-isoleucine [periplasm]. L-isoleucine diffusion extracellular to periplasm, no gene assigned.
- ATP [cytosol] + Water [cytosol] + L-isoleucine [periplasm] -> ADP [cytosol] + proton [cytosol] + L-isoleucine [cytosol] + hydrogenphosphate [cytosol]. L-isoleucine transport via ABC system, periplasmatic, no gene assigned.
- proton [periplasm] + L-isoleucine [periplasm] <-> proton [cytosol] + L-isoleucine [cytosol]. L-isoleucine reversible transport via proton symport, periplasmatic, no gene assigned.
- Indomethacin Glucuronide [extracellular space] <-> Indomethacin Glucuronide [periplasm]. Indomethacin Glucuronide diffusion extracellular to periplasm, no gene assigned.
- proton [periplasm] + Indomethacin Glucuronide [periplasm] -> proton [cytosol] + Indomethacin Glucuronide [cytosol]. Glucuronate transport in via proton symport Indomethacin Glucuronide, periplasmatic, no gene assigned.
- Indomethacin [cytosol] -> Indomethacin [periplasm]. beta-glucuronidase reaction product export Indomethacin, periplasmatic, no gene assigned.
- Indomethacin [extracellular space] <-> Indomethacin [periplasm]. Indomethacin diffusion extracellular to periplasm, no gene assigned.
- indole-3-acetate [extracellular space] <-> indole-3-acetate [periplasm]. indole-3-acetate diffusion extracellular to periplasm, no gene assigned.
- proton [periplasm] + indole-3-acetate [periplasm] <-> proton [cytosol] + indole-3-acetate [cytosol]. Indole-3-acetate transport in via proton symport reversible, periplasmatic, no gene assigned.
- Indole [extracellular space] <-> Indole [periplasm]. Indole diffusion extracellular to periplasm, no gene assigned.
- proton [periplasm] + Indole [periplasm] <-> proton [cytosol] + Indole [cytosol]. Indole transport via proton symport, reversible, periplasmatic, no gene assigned.
- Inosine [extracellular space] <-> Inosine [periplasm]. Inosine diffusion extracellular to periplasm, no gene assigned.
- proton [periplasm] + Inosine [periplasm] <-> proton [cytosol] + Inosine [cytosol]. Inosine Transport in via Proton Symport, Reversible, periplasmatic, no gene assigned.
- Indanyl Glucuronide M1 [extracellular space] <-> Indanyl Glucuronide M1 [periplasm]. Indanyl Glucuronide M1 diffusion extracellular to periplasm, no gene assigned.
- proton [periplasm] + Indanyl Glucuronide M1 [periplasm] -> proton [cytosol] + Indanyl Glucuronide M1 [cytosol]. Glucuronate transport in via proton symport Indanyl Glucuronide M1, periplasmatic, no gene assigned.
- Indinavir [cytosol] -> Indinavir [periplasm]. beta-glucuronidase reaction product export Indinavir, periplasmatic, no gene assigned.
- Indinavir [extracellular space] <-> Indinavir [periplasm]. Indinavir diffusion extracellular to periplasm, no gene assigned.
- Isethionic acid [extracellular space] <-> Isethionic acid [periplasm]. Isethionic acid diffusion extracellular to periplasm, no gene assigned.
- ATP [cytosol] + Water [cytosol] + Isethionic acid [periplasm] -> ADP [cytosol] + proton [cytosol] + Isethionic acid [cytosol] + hydrogenphosphate [cytosol]. isethionate transport via ABC system, periplasmatic, no gene assigned.
- Isoniazid [extracellular space] <-> Isoniazid [periplasm]. Isoniazid diffusion extracellular to periplasm, no gene assigned.
- Isoniazid [periplasm] <-> Isoniazid [cytosol]. Isoniazid permease, periplasmatic, no gene assigned.
- Isosorbide 5-Mononitrate 2-Beta-D-Glucuronide [extracellular space] <-> Isosorbide 5-Mononitrate 2-Beta-D-Glucuronide [periplasm]. Isosorbide 5-Mononitrate 2-Beta-D-Glucuronide diffusion extracellular to periplasm, no gene assigned.
- proton [periplasm] + Isosorbide 5-Mononitrate 2-Beta-D-Glucuronide [periplasm] -> proton [cytosol] + Isosorbide 5-Mononitrate 2-Beta-D-Glucuronide [cytosol]. Glucuronate transport in via proton symport Isosorbide 5-Mononitrate 2-Beta-D-Glucuronide, periplasmatic, no gene assigned.
- Isosorbide 5-Mononitrate [cytosol] -> Isosorbide 5-Mononitrate [periplasm]. beta-glucuronidase reaction product export Isosorbide 5-Mononitrate, periplasmatic, no gene assigned.
- Isosorbide 5-Mononitrate [extracellular space] <-> Isosorbide 5-Mononitrate [periplasm]. Isosorbide 5-Mononitrate  diffusion extracellular to periplasm, no gene assigned.
- Ketoprofen Glucuronide [extracellular space] <-> Ketoprofen Glucuronide [periplasm]. Ketoprofen Glucuronide diffusion extracellular to periplasm, no gene assigned.
- proton [periplasm] + Ketoprofen Glucuronide [periplasm] -> proton [cytosol] + Ketoprofen Glucuronide [cytosol]. Glucuronate transport in via proton symport Ketoprofen Glucuronide, periplasmatic, no gene assigned.
- Ketoprofen (2-(3-Benzoylphenyl)Propionic Acid) [cytosol] -> Ketoprofen (2-(3-Benzoylphenyl)Propionic Acid) [periplasm]. beta-glucuronidase reaction product export Ketoprofen (2-(3-Benzoylphenyl)Propionic Acid), periplasmatic, no gene assigned.
- Ketoprofen (2-(3-Benzoylphenyl)Propionic Acid) [extracellular space] <-> Ketoprofen (2-(3-Benzoylphenyl)Propionic Acid) [periplasm]. Ketoprofen (2-(3-Benzoylphenyl)Propionic Acid) diffusion extracellular to periplasm, no gene assigned.
- potassium [extracellular space] <-> potassium [periplasm]. potassium diffusion extracellular to periplasm, no gene assigned.
- potassium [periplasm] <-> potassium [cytosol]. potassium transport via uniport reversible (facilitated diffusion), periplasmatic, no gene assigned.
- proton [periplasm] + potassium [cytosol] -> proton [cytosol] + potassium [periplasm]. potassium proton antiporter irreversible, periplasmatic, no gene assigned.
- Lactulose [extracellular space] <-> Lactulose [periplasm]. Lactulose diffusion extracellular to periplasm, no gene assigned.
- proton [periplasm] + Lactulose [periplasm] <-> proton [cytosol] + Lactulose [cytosol]. Lactulose transport via proton symport, periplasmatic, no gene assigned.
- D-lactate [extracellular space] <-> D-lactate [periplasm]. D-lactate diffusion extracellular to periplasm, no gene assigned.
- proton [periplasm] + D-lactate [periplasm] <-> proton [cytosol] + D-lactate [cytosol]. D-Lactate Transport via Proton Symport, periplasmatic, no gene assigned.
- L-lactate [extracellular space] <-> L-lactate [periplasm]. L-lactate diffusion extracellular to periplasm, no gene assigned.
- proton [periplasm] + L-lactate [periplasm] <-> proton [cytosol] + L-lactate [cytosol]. L-Lactate Reversible Transport via Proton Symport, periplasmatic, no gene assigned.
- Lactose [extracellular space] <-> Lactose [periplasm]. Lactose diffusion extracellular to periplasm, no gene assigned.
- ATP [cytosol] + Water [cytosol] + Lactose [periplasm] -> ADP [cytosol] + proton [cytosol] + Lactose [cytosol] + hydrogenphosphate [cytosol]. lactose transport via ABC system (import), periplasmatic, no gene assigned.
- proton [periplasm] + Lactose [periplasm] <-> proton [cytosol] + Lactose [cytosol]. Lactose transport via proton symport, periplasmatic, no gene assigned.
- L-cysteate(1-) [extracellular space] <-> L-cysteate(1-) [periplasm]. L-cysteate(1-) diffusion extracellular to periplasm, no gene assigned.
- L-cysteate(1-) [periplasm] + ATP [cytosol] + Water [cytosol] -> L-cysteate(1-) [cytosol] + ADP [cytosol] + proton [cytosol] + hydrogenphosphate [cytosol]. L-cysteate transport via ABC system, periplasmatic, no gene assigned.
- L-leucine [extracellular space] <-> L-leucine [periplasm]. L-leucine diffusion extracellular to periplasm, no gene assigned.
- ATP [cytosol] + Water [cytosol] + L-leucine [periplasm] -> ADP [cytosol] + proton [cytosol] + L-leucine [cytosol] + hydrogenphosphate [cytosol]. L-leucine transport via ABC system, periplasmatic, no gene assigned.
- proton [periplasm] + L-leucine [periplasm] <-> proton [cytosol] + L-leucine [cytosol]. L-leucine reversible transport via proton symport, periplasmatic, no gene assigned.
- Losartan-E3174/ losartan-M6 [cytosol] -> Losartan-E3174/ losartan-M6 [periplasm]. beta-glucuronidase reaction product export Losartan-E3174/ losartan-M6, periplasmatic, no gene assigned.
- Losartan-E3174/ losartan-M6 [extracellular space] <-> Losartan-E3174/ losartan-M6 [periplasm]. Losartan-E3174/ losartan-M6 diffusion extracellular to periplasm, no gene assigned.
- Losartan-N1-glucuronide [extracellular space] <-> Losartan-N1-glucuronide [periplasm]. Losartan-N1-glucuronide diffusion extracellular to periplasm, no gene assigned.
- proton [periplasm] + Losartan-N1-glucuronide [periplasm] -> proton [cytosol] + Losartan-N1-glucuronide [cytosol]. Glucuronate transport in via proton symport Losartan-N1-glucuronide, periplasmatic, no gene assigned.
- Losartan-M4 (glucuronide derivative) [extracellular space] <-> Losartan-M4 (glucuronide derivative) [periplasm]. Losartan-M4 (glucuronide derivative) diffusion extracellular to periplasm, no gene assigned.
- proton [periplasm] + Losartan-M4 (glucuronide derivative) [periplasm] -> proton [cytosol] + Losartan-M4 (glucuronide derivative) [cytosol]. Glucuronate transport in via proton symport Losartan-M4 (glucuronide derivative), periplasmatic, no gene assigned.
- Losartan-N2-glucuronide / Losartan-M7 [extracellular space] <-> Losartan-N2-glucuronide / Losartan-M7 [periplasm]. Losartan-N2-glucuronide / Losartan-M7 diffusion extracellular to periplasm, no gene assigned.
- proton [periplasm] + Losartan-N2-glucuronide / Losartan-M7 [periplasm] -> proton [cytosol] + Losartan-N2-glucuronide / Losartan-M7 [cytosol]. Glucuronate transport in via proton symport Losartan-N2-glucuronide / Losartan-M7, periplasmatic, no gene assigned.
- Losartan [cytosol] -> Losartan [periplasm]. beta-glucuronidase reaction product export Losartan, periplasmatic, no gene assigned.
- Losartan [extracellular space] <-> Losartan [periplasm]. Losartan diffusion extracellular to periplasm, no gene assigned.
- Maltohexaose [extracellular space] <-> Maltohexaose [periplasm]. Maltohexaose diffusion extracellular to periplasm, no gene assigned.
- ATP [cytosol] + Water [cytosol] + Maltohexaose [periplasm] -> ADP [cytosol] + proton [cytosol] + Maltohexaose [cytosol] + hydrogenphosphate [cytosol]. maltohexaose transport via ABC system, periplasmatic, no gene assigned.
- maltotriose [extracellular space] <-> maltotriose [periplasm]. maltotriose diffusion extracellular to periplasm, no gene assigned.
- ATP [cytosol] + Water [cytosol] + maltotriose [periplasm] -> ADP [cytosol] + proton [cytosol] + maltotriose [cytosol] + hydrogenphosphate [cytosol]. Maltotriose transport via ABC system, periplasmatic (EC 3.6.3), no gene assigned.
- Maltose [extracellular space] <-> Maltose [periplasm]. Maltose diffusion extracellular to periplasm, no gene assigned.
- ATP [cytosol] + Water [cytosol] + Maltose [periplasm] -> ADP [cytosol] + proton [cytosol] + Maltose [cytosol] + hydrogenphosphate [cytosol]. maltose transport via ABC system, periplasmatic (EC 3.6.3.19), no gene assigned.
- Maltose [periplasm] + Phosphoenolpyruvate [cytosol] -> Maltose 6-phosphate [cytosol] + Pyruvate [cytosol]. maltose transport via PEP:Pyr PTS, periplasmatic, no gene assigned.
- L-malate [extracellular space] <-> L-malate [periplasm]. (S)-malate(2-) diffusion extracellular to periplasm, no gene assigned.
- 2 proton [periplasm] + L-malate [periplasm] -> 2 proton [cytosol] + L-malate [cytosol]. Malate transport via proton symport (2 H), periplasmatic, no gene assigned.
- D-Mannose 6-phosphate [extracellular space] <-> D-Mannose 6-phosphate [periplasm]. D-Mannose 6-phosphate diffusion extracellular to periplasm, no gene assigned.
- D-Mannose 6-phosphate [periplasm] + 2 hydrogenphosphate [cytosol] -> D-Mannose 6-phosphate [cytosol] + 2 hydrogenphosphate [periplasm]. Mannose-6-phosphate transport via phosphate antiport, periplasmatic, no gene assigned.
- mannotriose (beta-1,4) [extracellular space] <-> mannotriose (beta-1,4) [periplasm]. mannotriose (beta-1,4) diffusion extracellular to periplasm, no gene assigned.
- ATP [cytosol] + Water [cytosol] + mannotriose (beta-1,4) [periplasm] -> ADP [cytosol] + proton [cytosol] + mannotriose (beta-1,4) [cytosol] + hydrogenphosphate [cytosol]. mannotriose transport via ABC transporter, periplasmatic, no gene assigned.
- D-Mannose [extracellular space] <-> D-Mannose [periplasm]. D-Mannose diffusion extracellular to periplasm, no gene assigned.
- ATP [cytosol] + Water [cytosol] + D-Mannose [periplasm] -> ADP [cytosol] + proton [cytosol] + D-Mannose [cytosol] + hydrogenphosphate [cytosol]. mannose transport via ABC transporter, periplasmatic, no gene assigned.
- D-Mannose [periplasm] + Phosphoenolpyruvate [cytosol] -> D-Mannose 6-phosphate [cytosol] + Pyruvate [cytosol]. D-mannose transport via PEP:Pyr PTS, periplasmatic, no gene assigned.
- Midazolam-Glucuronide [extracellular space] <-> Midazolam-Glucuronide [periplasm]. Midazolam-Glucuronide diffusion extracellular to periplasm, no gene assigned.
- proton [periplasm] + Midazolam-Glucuronide [periplasm] -> proton [cytosol] + Midazolam-Glucuronide [cytosol]. Glucuronate transport in via proton symport Midazolam-glucuronide, periplasmatic, no gene assigned.
- Midazolam Glucuronide [extracellular space] <-> Midazolam Glucuronide [periplasm]. Midazolam Glucuronide diffusion extracellular to periplasm, no gene assigned.
- proton [periplasm] + Midazolam Glucuronide [periplasm] -> proton [cytosol] + Midazolam Glucuronide [cytosol]. Glucuronate transport in via proton symport Midazolam Glucuronide, periplasmatic, no gene assigned.
- Midazolam [cytosol] -> Midazolam [periplasm]. beta-glucuronidase reaction product export Midazolam, periplasmatic, no gene assigned.
- Midazolam [extracellular space] <-> Midazolam [periplasm]. Midazolam diffusion extracellular to periplasm, no gene assigned.
- Melibiose [extracellular space] <-> Melibiose [periplasm]. Melibiose diffusion extracellular to periplasm, no gene assigned.
- proton [periplasm] + Melibiose [periplasm] <-> proton [cytosol] + Melibiose [cytosol]. Melibiose transport in via symport, reversible, periplasmatic, no gene assigned.
- methanol [extracellular space] <-> methanol [periplasm]. methanol diffusion extracellular to periplasm, no gene assigned.
- methanol [periplasm] <-> methanol [cytosol]. Methanol Diffusion, periplasmatic, no gene assigned.
- L-methionyl-L-alanine [extracellular space] <-> L-methionyl-L-alanine [periplasm]. L-methionyl-L-alanine diffusion extracellular to periplasm, no gene assigned.
- ATP [cytosol] + Water [cytosol] + L-methionyl-L-alanine [periplasm] -> ADP [cytosol] + proton [cytosol] + L-methionyl-L-alanine [cytosol] + hydrogenphosphate [cytosol]. L-methionyl-L-alanine transport via ABC system, periplasmatic, no gene assigned.
- L-methionine-R-sulfoxide [extracellular space] <-> L-methionine-R-sulfoxide [periplasm]. L-methionine-R-sulfoxide diffusion extracellular to periplasm, no gene assigned.
- ATP [cytosol] + Water [cytosol] + L-methionine-R-sulfoxide [periplasm] -> ADP [cytosol] + proton [cytosol] + L-methionine-R-sulfoxide [cytosol] + hydrogenphosphate [cytosol]. L-methionine R-oxide transport via ABC system, periplasmatic, no gene assigned.
- L-Methionine Sulfoxide [extracellular space] <-> L-Methionine Sulfoxide [periplasm]. L-Methionine Sulfoxide diffusion extracellular to periplasm, no gene assigned.
- ATP [cytosol] + Water [cytosol] + L-Methionine Sulfoxide [periplasm] -> ADP [cytosol] + proton [cytosol] + L-Methionine Sulfoxide [cytosol] + hydrogenphosphate [cytosol]. L-methionine S-oxide transport via ABC system, periplasmatic, no gene assigned.
- D-Methionine [extracellular space] <-> D-Methionine [periplasm]. D-Methionine diffusion extracellular to periplasm, no gene assigned.
- ATP [cytosol] + Water [cytosol] + D-Methionine [periplasm] -> ADP [cytosol] + proton [cytosol] + D-Methionine [cytosol] + hydrogenphosphate [cytosol]. D-methionine transport via ABC system, periplasmatic, no gene assigned.
- L-methionine [extracellular space] <-> L-methionine [periplasm]. L-methionine diffusion extracellular to periplasm, no gene assigned.
- magnesium [extracellular space] <-> magnesium [periplasm]. magnesium diffusion extracellular to periplasm, no gene assigned.
- ATP [cytosol] + Water [cytosol] + magnesium [periplasm] -> ADP [cytosol] + proton [cytosol] + magnesium [cytosol] + hydrogenphosphate [cytosol]. magnesium transport via ABC system, periplasmatic, no gene assigned.
- magnesium [cytosol] <-> magnesium [periplasm]. magnesium transport in/out via permease (no H+), periplasmatic, no gene assigned.
- Misonidazole Glucuronide [extracellular space] <-> Misonidazole Glucuronide [periplasm]. Misonidazole Glucuronide diffusion extracellular to periplasm, no gene assigned.
- proton [periplasm] + Misonidazole Glucuronide [periplasm] -> proton [cytosol] + Misonidazole Glucuronide [cytosol]. Glucuronate transport in via proton symport Misonidazole Glucuronide, periplasmatic, no gene assigned.
- Misonidazole [cytosol] -> Misonidazole [periplasm]. beta-glucuronidase reaction product export Misonidazole, periplasmatic, no gene assigned.
- Misonidazole [extracellular space] <-> Misonidazole [periplasm]. Misonidazole diffusion extracellular to periplasm, no gene assigned.
- Menaquinone 8 [cytosol] <-> Menaquinone 8 [periplasm]. Menaquinone Secretion/ Uptake (Menaquinone 8), periplasmatic, no gene assigned.
- Menaquinone 8 [extracellular space] <-> Menaquinone 8 [periplasm]. Menaquinone 8 diffusion extracellular to periplasm, no gene assigned.
- Mn2+ [extracellular space] <-> Mn2+ [periplasm]. Mn2+ diffusion extracellular to periplasm, no gene assigned.
- proton [periplasm] + Mn2+ [periplasm] -> proton [cytosol] + Mn2+ [cytosol]. manganese transport in via proton symport, periplasmatic, no gene assigned.
- D-Mannitol [extracellular space] <-> D-Mannitol [periplasm]. D-Mannitol diffusion extracellular to periplasm, no gene assigned.